One subsystem of AGORA2 Klebsiella pneumoniae VAKPC297, a genome-scale metabolic model of Klebsiella pneumoniae VAKPC297, version 2.01: 15 reactions and 26 genes.
Reactions are grouped by the subsystem they have in other AGORA2 strains.

- 6-Phospho-D-galactose <=> D-Tagatose 6-phosphate in the cytoplasm. galactose-6-phosphate isomerase (EC 5.3.1.26), encoded by HK45_RS18205 or WP_002888357.1.
- Galactitol 1-phosphate + NAD+ <=> H+ + NADH + D-Tagatose 6-phosphate in the cytoplasm. Galactitol-1-phosphate dehydrogenase (EC 1.1.1.251), encoded by WP_002918123.1 or HK45_RS21660 or HK45_RS21660 or WP_002918123.1.
- D-Galactonate => 2-Dehydro-3-deoxy-D-galactonate + H2O in the cytoplasm. galactonate dehydratase (EC 4.2.1.6), encoded by HK45_RS20190 or HK45_RS20190.
- 2-Dehydro-3-deoxy-D-galactonate + ATP => 2-Dehydro-3-deoxy-D-galactonate 6-phosphate + ADP + H+ in the cytoplasm. 2-dehydro-3-deoxygalactonokinase (EC 2.7.1.58), encoded by HK45_RS20200 or HK45_RS25800.
- 2-Dehydro-3-deoxy-D-galactonate 6-phosphate <=> Glyceraldehyde 3-phosphate + Pyruvate in the cytoplasm. 2-dehydro-3-deoxy-6-phosphogalactonate aldolase (EC 4.1.2.21), encoded by HK45_RS20195 or HK45_RS25805 or HK45_RS17170.
- D-Tagatose 1,6-biphosphate <=> Dihydroxyacetone phosphate + Glyceraldehyde 3-phosphate in the cytoplasm. Tagatose-bisphosphate aldolase (EC 4.1.2.40), encoded by HK45_RS22495.
- Galactitol 1-phosphate + NAD+ <=> L-Tagatose 6-phosphate + NADH in the cytoplasm. galactitol-1-phosphate:NAD+ oxidoreductase, encoded by HK45_RS21660 or WP_002918123.1.
- 3-Ketolactose + H2O <=> 3-Keto-beta-D-galactose + beta D-glucose in the cytoplasm. 3-Ketolactose galactohydrolase, encoded by WP_002892001.1 or HK45_RS11270 or HK45_RS05400.
- H2O + Lactose => D-Galactose + D-glucose in the cytoplasm. b-galactosidase (EC 3.2.1.23), encoded by HK45_RS05400 or HK45_RS11270 or WP_002892001.1 or WP_002892001.1 or HK45_RS11270 or HK45_RS05400.
- ATP + D-Galactose => ADP + D-galactopyranose 1-phosphate + H+ in the cytoplasm. Galactokinase (EC 2.7.1.6), encoded by WP_002895144.1 or HK45_RS16705.
- D-galactopyranose 1-phosphate + H+ + UTP <=> Diphosphate + UDP-D-galactose(2-) in the cytoplasm. Galactose-1-Phosphate Uridylyltransferase (EC 2.7.7.10, 2.7.7.64), encoded by HK45_RS16710 or WP_002895147.1.
- UDPglucose <=> UDP-D-galactose(2-) in the cytoplasm. UDPglucose 4-Epimerase (EC 5.1.3.2), encoded by WP_002895150.1 or HK45_RS16715.
- D-galactopyranose 1-phosphate + UDPglucose <=> D-Glucose 1-phosphate + UDP-D-galactose(2-) in the cytoplasm. UDPglucose-Hexose-1-Phosphate Uridylyltransferase (EC 2.7.7.12), no gene assigned.
- D-Glucose 1-phosphate + H+ + UTP <=> Diphosphate + UDPglucose in the cytoplasm. UTP-Glucose-1-Phosphate Uridylyltransferase (EC 2.7.7.9), encoded by WP_002910105.1 or HK45_RS14660 or WP_004899443.1 or HK45_RS07745.
- 1,4-Lactone + H2O <=> 4-Hydroxyacid + H+ in the cytoplasm. 1,4-Lactone hydroxyacylhydrolase, encoded by WP_002910438.1 or WP_002889433.1.

Subsystem: Galactose metabolism